Nucleotides in an organism or community that the file does not name
Subsystem of SRR9275534.asm1 (Gibbons-Lab/2021_microbiome_course_data), a genome-scale metabolic model of an organism or community that the file does not name. It holds 7 reactions and 6 genes.
The model file names no subsystems; reactions are grouped by the subsystem or pathway that their identifiers have in BiGG, VMH, KEGG or MetaCyc, so a group may be only a fragment of its pathway.

1. Adenylate kinase (d form)
   DAMP + DATP <-> 2 DADP  (cytosol)
   Genes: k141_125_72
   MetaNetX MNXR95454

2. 3'-Phospho-5'-adenylyl sulfate 3'-phosphohydrolase, EC 3.1.3.7
   H2O + 3'-Phosphoadenylyl sulfate -> Adenosine 5'-phosphosulfate + Phosphate  (cytosol)
   Genes: k141_201_8
   KEGG R00508; MetaNetX MNXR96322

3. Adenylate kinase
   CMP + CTP <-> 2 CDP  (cytosol)
   Genes: k141_125_72
   MetaNetX MNXR96876

4. Adenylate kinase
   CTP + DCMP <-> CDP + DCDP  (cytosol)
   Genes: k141_125_72
   MetaNetX MNXR97054

5. Nucleoside-diphosphatase (dUDP), EC 3.6.1.23
   DUDP + H2O -> DUMP + H+ + Phosphate  (cytosol)
   Genes: k141_19_59
   MetaNetX MNXR101932

6. Nucleoside-diphosphate kinase (ATP dIDP), EC 2.7.4.6
   ATP + DIDP; 2'-deoxyinosine-5'-diphosphate(3-) <-> ADP + DITP(4-)  (cytosol)
   Genes: k141_125_72
   Rhea 30939, 30940; KEGG R03530; MetaNetX MNXR101934

7. Sulfate adenylyltransferase, EC 2.7.7.4
   ATP + H+ + Sulfate -> Adenosine 5'-phosphosulfate + Diphosphate  (cytosol)
   Genes: k141_201_6 or (k141_201_4 and k141_201_5)
   Rhea 18133, 18134; KEGG R00529; MetaNetX MNXR104240